AGORA2 Yersinia enterocolitica subsp palearctica Y11: genome-scale metabolic model of Yersinia enterocolitica subsp palearctica Y11 (version 2.01)
AGORA2 reconstructs the metabolism of human-associated microbes: drafts from KBase/ModelSEED refined with the DEMETER pipeline (Heinken et al. 2023, PMID 36658342).

The model has 2175 reactions, 2010 metabolites and 1373 genes. Metabolites by compartment: cytosol 1676, extracellular space 167, periplasm 167.

Subsystems (reactions, genes):
- Transport, periplasmatic: 352, 0
- Glycerophospholipid metabolism: 207, 45
- Exchange/demand reaction: 184, 102
- Fatty acid synthesis: 136, 15
- Nucleotide interconversion: 85, 56
- Arginine and proline metabolism: 47, 52
- Xenobiotics metabolism: 46, 28
- Methionine and cysteine metabolism: 39, 35
- Cell wall biosynthesis: 39, 29
- Valine, leucine, and isoleucine metabolism: 36, 34
- Glycolysis/gluconeogenesis: 35, 42
- Vitamin B12 metabolism: 32, 34
- Reactions with no subsystem: 32, 15
- Folate metabolism: 30, 24
- Lipopolysaccharide biosynthesis: 30, 18
- Pyruvate metabolism: 29, 38
- Pentose phosphate pathway: 28, 29
- Ubiquinone and other terpenoid-quinone biosynthesis: 24, 17
- Pentose and glucuronate interconversions: 23, 25
- Glycine, serine, alanine, and threonine metabolism: 23, 42
- Pyrimidine synthesis: 23, 18
- NAD metabolism: 23, 25
- Citric acid cycle: 22, 36
- Starch and sucrose metabolism: 21, 17
- Histidine metabolism: 21, 22
- Flavonoid, isoflavonoid, and polyphenol metabolism: 20, 13
- Biotin metabolism: 19, 12
- Miscellaneous: 19, 24
- Aminosugar metabolism: 19, 22
- Pyrimidine catabolism: 18, 17
- Fatty acid oxidation: 18, 13
- Peptide metabolism: 18, 7
- Terpenoid backbone biosynthesis: 18, 11
- Tryptophan metabolism: 17, 20
- Fructose and mannose metabolism: 17, 23
- Inositol phosphate metabolism: 16, 15
- Lysine metabolism: 16, 20
- Vitamin B6 metabolism: 16, 21
- Phenylalanine metabolism: 16, 29
- Glutamate metabolism: 15, 15
- Purine catabolism: 15, 13
- Vitamin B2 metabolism: 14, 13
- Alanine and aspartate metabolism: 14, 24
- Thiamine metabolism: 14, 18
- CoA synthesis: 13, 12
- Purine synthesis: 13, 13
- Propanoate metabolism: 12, 20
- Glutathione metabolism: 12, 18
- Sulfur metabolism: 12, 15
- Tyrosine metabolism: 11, 27
- Urea cycle: 10, 14
- Galactose metabolism: 10, 10
- Glyoxylate and dicarboxylate metabolism: 9, 15
- Sphingolipid metabolism: 9, 9
- Drug metabolism: 9, 1
- Heme synthesis: 9, 10
- Beta-alanine metabolism: 8, 9
- Butanoate metabolism: 7, 7
- N-glycan degradation: 7, 7
- Aminobenzoate degradation: 6, 9
- Nucleotide sugar metabolism: 6, 7
- Cholesterol metabolism: 5, 6
- O-glycan degradation: 5, 4
- Unassigned: 5, 7
- Toluene degradation: 4, 4
- Nucleotide salvage pathway: 4, 4
- Phenylpropanoid biosynthesis: 4, 1
- Others: 4, 4
- Methane metabolism: 4, 2
- Ascorbate and aldarate metabolism: 4, 5
- Geraniol degradation: 4, 6
- Vitamin A metabolism: 4, 4
- Selenoamino acid metabolism: 4, 6
- Benzoate degradation: 3, 3
- Zeatin biosynthesis: 3, 3
- Xylene degradation: 3, 2
- Plant polysaccharide degradation: 3, 3
- Squalene and cholesterol synthesis: 3, 5
- Primary amine metabolism: 3, 2
- Bile acid metabolism: 3, 2
- Nitrogen metabolism: 3, 2
- Fatty acid biosynthesis: 3, 2
- Taurine and hypotaurine metabolism: 3, 4
- ROS detoxification: 3, 7
- Chlorocyclohexane and chlorobenzene degradation: 2, 1
- Steroid metabolism: 2, 3
- Atrazine degradation: 2, 1
- C5-branched dibasic acid metabolism: 2, 1
- Oxidative phosphorylation: 2, 3
- Nicotine degradation: 2, 2
- Diterpenoid biosynthesis: 2, 1
- tRNA Charging: 2, 2
- Histone phosphorylation: 2, 4
- Limonene and pinene degradation: 2, 2
- CoA catabolism: 2, 2
- Isoquinoline alkaloid biosynthesis: 2, 2
- Carbon fixation pathways in prokaryotes: 1, 4
- Glycine, serine and threonine metabolism: 1, 1
- Ether lipid metabolism: 1, 1
- Transport, extracellular: 1, 0
- Diphthamide synthesis: 1, 1
- Tetrahydrobiopterin metabolism: 1, 1
- Inorganic ion metabolism: 1, 1
- Glycosphingolipid metabolism: 1, 1
- Arachidonic acid metabolism: 1, 1
- Biosynthesis of siderophore group nonribosomal peptides: 1, 2
- Naphthalene degradation: 1, 1
- D-Arginine and D-ornithine metabolism: 1, 2
- Oxalate metabolism: 1, 1
- Cyanoamino acid metabolism: 1, 2
- Lipoate metabolism: 1, 1
- Phosphatidylinositol phosphate metabolism: 1, 1
- Carbon fixation in photosynthetic organisms: 1, 1
- Bile acid synthesis: 1, 2